# Degradation of flavonoids - Agathobacter rectalis M104/1
KEGG pathway era00946
Organism: Agathobacter rectalis M104/1 (Prokaryotes > Bacteria > Clostridia > Agathobacter)
Derived from the reference map by orthology, which does not show that the pathway is active here.
Class: Metabolism > Biosynthesis of other secondary metabolites

Flavonoids are polyphenolic compounds with the C6-C3-C6 skeleton structure. Natural flavonoids, including their O-glycoside and C-glycoside forms, are synthesized as plant secondary metabolites and thus ubiquitously found in foods of plant origin. Because of the potential health benefits of dietary flavonoids, there has been much interest in characterizing the involvement of gut microbiome and identifying key metabolites and their interactions. For example, equol metabolized from soy products is known to have estrogenic activity.

## Reactions
- Daidzin => Daidzein. Daidzin + H2O <=> Daidzein + beta-D-Glucose (R13051, EC 3.2.1.21). Catalysed by beta-glucosidase: ERE_09520, ERE_20710.
- Genistin => Genistein. Genistin + H2O <=> Genistein + beta-D-Glucose (R13052, EC 3.2.1.21). Catalysed by beta-glucosidase: ERE_09520, ERE_20710.
- Isoquercitrin => Quercetin. Isoquercitrin + H2O <=> Quercetin + beta-D-Glucose (R13065, EC 3.2.1.21). Catalysed by beta-glucosidase: ERE_09520, ERE_20710.
- Naringenin 7-O-beta-D-glucoside => Naringenin. Naringenin 7-O-beta-D-glucoside + H2O <=> Naringenin + beta-D-Glucose (R13081, EC 3.2.1.21). Catalysed by beta-glucosidase: ERE_09520, ERE_20710.
